One subsystem of Lactobacillus plantarum strain FBR5 (Tjmoutinho/Lactobacillus), a genome-scale metabolic model of Lactiplantibacillus plantarum: 6 reactions and 1 gene.
The model file names no subsystems; reactions are grouped by the subsystem or pathway that their identifiers have in BiGG, VMH, KEGG or MetaCyc, so a group may be only a fragment of its pathway.

1. hydroxycinnamoyl-CoA:anthocyanidin 3,5-diglucoside 5-O-glucoside-6'''-O-hydroxycinnamoyltransferase, EC 2.3.1.153
   4-Coumaroyl-CoA + Pelargonin <-> CoA + Pelargonidin 3-O-beta-D-glucoside 5-O-(6-coumaroyl-beta-D-glucoside)  (cytosol)
   Genes: 1590_._196_._peg_._283

2. hydroxycinnamoyl-CoA:anthocyanidin 3,5-diglucoside 5-O-glucoside-6'''-O-hydroxycinnamoyltransferase, EC 2.3.1.153
   Caffeoyl-CoA + Cyanin <-> CoA + Cyanidin 3-glucoside 5-caffeoylglucoside  (cytosol)
   Genes: 1590_._196_._peg_._283

3. hydroxycinnamoyl-CoA:anthocyanidin 3,5-diglucoside 5-O-glucoside-6'''-O-hydroxycinnamoyltransferase, EC 2.3.1.153
   Caffeoyl-CoA + Delphin <-> CoA + Delphinidin 3-glucoside 5-caffoyl-glucoside  (cytosol)
   Genes: 1590_._196_._peg_._283

4. hydroxycinnamoyl-CoA:anthocyanidin 3,5-diglucoside 5-O-glucoside-6'''-O-hydroxycinnamoyltransferase, EC 2.3.1.153
   4-Coumaroyl-CoA + Delphin <-> CoA + Delphinidin 3-O-beta-D-glucoside 5-O-(6-coumaroyl-beta-D-glucoside)  (cytosol)
   Genes: 1590_._196_._peg_._283

5. hydroxycinnamoyl-CoA:anthocyanidin 3,5-diglucoside 5-O-glucoside-6'''-O-hydroxycinnamoyltransferase, EC 2.3.1.153
   Caffeoyl-CoA + Pelargonin <-> CoA + Pelargonidin 3-glucoside 5-caffeoylglucoside  (cytosol)
   Genes: 1590_._196_._peg_._283

6. hydroxycinnamoyl-CoA:anthocyanidin 3,5-diglucoside 5-O-glucoside-6'''-O-hydroxycinnamoyltransferase, EC 2.3.1.153
   4-Coumaroyl-CoA + Cyanin <-> CoA + Cyanidin 3-O-beta-D-glucoside 5-O-(6-coumaroyl-beta-D-glucoside)  (cytosol)
   Genes: 1590_._196_._peg_._283

Subsystem: Anthocyanin biosynthesis